Butanoate metabolism - Polaromonas sp. Pch-P
KEGG pathway poo00650
Organism: Polaromonas sp. Pch-P (Prokaryotes > Bacteria > Betaproteobacteria > Polaromonas)
Derived from the reference map by orthology, which does not show that the pathway is active here.
Class: Metabolism > Carbohydrate metabolism

[Ketone body biosynthesis, acetyl-CoA => acetoacetate/3-hydroxybutyrate/acetone (module M00088, partly present)]
Step 1: Acetyl-CoA <=> Acetoacetyl-CoA. 2 Acetyl-CoA <=> CoA + Acetoacetyl-CoA (R00238, EC 2.3.1.9). Catalysed by acetyl-CoA C-acetyltransferase: F7R28_00185, F7R28_11065, F7R28_12680.
Step 2: Acetoacetyl-CoA + Acetyl-CoA => (S)-3-Hydroxy-3-methylglutaryl-CoA. Reaction R01978. No gene is listed for this step.
Step 3: (S)-3-Hydroxy-3-methylglutaryl-CoA => Acetoacetate + Acetyl-CoA. (S)-3-Hydroxy-3-methylglutaryl-CoA <=> Acetyl-CoA + Acetoacetate (R01360, EC 4.1.3.4). Catalysed by hydroxymethylglutaryl-CoA lyase: F7R28_00080, F7R28_05510, F7R28_14635, F7R28_20830.
Step 4: Acetoacetate <=> (R)-3-Hydroxybutanoate. (R)-3-Hydroxybutanoate + NAD+ <=> Acetoacetate + NADH + H+ (R01361, EC 1.1.1.30). Catalysed by 3-hydroxybutyrate dehydrogenase: F7R28_11935.
Step 5: From the product of step 3: Acetoacetate => Acetone. Reaction R01366. No gene is listed for this step.

[Further reactions]
  Succinate semialdehyde => Succinate. Succinate semialdehyde + NAD+ + H2O <=> Succinate + NADH + H+ (R00713, EC 1.2.1.16). Catalysed by succinate-semialdehyde dehydrogenase / glutarate-semialdehyde dehydrogenase: F7R28_10225.
  Succinate semialdehyde => Succinate. Succinate semialdehyde + NADP+ + H2O <=> Succinate + NADPH + H+ (R00714, EC 1.2.1.16, 1.2.1.79). Catalysed by succinate-semialdehyde dehydrogenase / glutarate-semialdehyde dehydrogenase: F7R28_10225.
  Acetoacetate <=> Acetoacetyl-CoA. Succinyl-CoA + Acetoacetate <=> Succinate + Acetoacetyl-CoA (R00410, EC 2.8.3.5). Catalysed by 3-oxoacid CoA-transferase subunit A: F7R28_10125; 3-oxoacid CoA-transferase subunit B: F7R28_10130.
  Acetoacetate => Acetoacetyl-CoA. ATP + Acetoacetate + CoA <=> AMP + Diphosphate + Acetoacetyl-CoA (R01357, EC 6.2.1.16). Catalysed by acetoacetyl-CoA synthetase: F7R28_03060.
  Propan-2-ol <=> Acetone. Propan-2-ol + NAD+ <=> Acetone + NADH + H+ (R10703, EC 1.1.1.-). Catalysed by alcohol dehydrogenase: F7R28_02200.
  Succinate <=> Fumarate. Quinone + Succinate <=> Hydroquinone + Fumarate (R02164, EC 1.3.5.1). Catalysed by succinate dehydrogenase flavoprotein subunit: F7R28_18240; succinate dehydrogenase iron-sulfur subunit: F7R28_18245; succinate dehydrogenase cytochrome b subunit: sdhC (F7R28_18230); succinate dehydrogenase membrane anchor subunit: sdhD (F7R28_18235).
  (R)-Malate <=> Pyruvate. (R)-Malate + NAD+ <=> Pyruvate + CO2 + NADH + H+ (R00215, EC 1.1.1.83). Catalysed by tartrate dehydrogenase/decarboxylase / D-malate dehydrogenase: F7R28_15850.
  Pyruvate => (S)-2-Acetolactate. (S)-2-Acetolactate + CO2 <=> 2 Pyruvate (R00226, EC 2.2.1.6). Catalysed by acetolactate synthase I/II/III large subunit: F7R28_11435, F7R28_14820; acetolactate synthase I/III small subunit: ilvN (F7R28_14815).
  (S)-2-Acetolactate => (R)-Acetoin. (S)-2-Acetolactate <=> (R)-Acetoin + CO2 (R02948, EC 4.1.1.5). Catalysed by acetolactate decarboxylase: budA (F7R28_12140).
  Butanoyl-CoA => Crotonoyl-CoA. Butanoyl-CoA + FAD <=> FADH2 + Crotonoyl-CoA (R01175, EC 1.3.8.1). Catalysed by butyryl-CoA dehydrogenase: F7R28_00175.
  Crotonoyl-CoA <=> (S)-3-Hydroxybutanoyl-CoA. (S)-3-Hydroxybutanoyl-CoA <=> Crotonoyl-CoA + H2O (R03026, EC 4.2.1.150, 4.2.1.17). Catalysed by enoyl-CoA hydratase: F7R28_06765; short-chain-enoyl-CoA hydratase: F7R28_05330; 3-hydroxyacyl-CoA dehydrogenase / enoyl-CoA hydratase / 3-hydroxybutyryl-CoA epimerase: F7R28_12675.
  (S)-3-Hydroxybutanoyl-CoA <=> Acetoacetyl-CoA. (S)-3-Hydroxybutanoyl-CoA + NAD+ <=> Acetoacetyl-CoA + NADH + H+ (R01975, EC 1.1.1.35). Catalysed by 3-hydroxyacyl-CoA dehydrogenase / enoyl-CoA hydratase / 3-hydroxybutyryl-CoA epimerase: F7R28_12675; 3-hydroxyacyl-CoA dehydrogenase: F7R28_06110, F7R28_13545.
  (S)-3-Hydroxybutanoyl-CoA <=> Acetoacetyl-CoA. (S)-3-Hydroxybutanoyl-CoA + NADP+ <=> Acetoacetyl-CoA + NADPH + H+ (R01976, EC 1.1.1.157). Catalysed by 3-hydroxybutyryl-CoA dehydrogenase: F7R28_12965.
  (S)-3-Hydroxybutanoyl-CoA <=> (R)-3-Hydroxybutanoyl-CoA (R03276, EC 5.1.2.3). Catalysed by 3-hydroxyacyl-CoA dehydrogenase / enoyl-CoA hydratase / 3-hydroxybutyryl-CoA epimerase: F7R28_12675.
  (R)-3-Hydroxybutanoyl-CoA <=> Acetoacetyl-CoA. (R)-3-Hydroxybutanoyl-CoA + NADP+ <=> Acetoacetyl-CoA + NADPH + H+ (R01977, EC 1.1.1.36). Catalysed by acetoacetyl-CoA reductase: phbB (F7R28_11070).
  (R)-3-Hydroxybutanoyl-CoA <=> Poly-beta-hydroxybutyrate. n (R)-3-Hydroxybutanoyl-CoA <=> Poly-beta-hydroxybutyrate + n CoA (R04254, EC 2.3.1.304). Catalysed by poly[(R)-3-hydroxyalkanoate] polymerase subunit PhaC: phaC (F7R28_11060).
  Poly-beta-hydroxybutyrate <=> (R)-3-((R)-3-Hydroxybutanoyloxy)butanoate. Poly-beta-hydroxybutyrate + H2O <=> Poly[(R)-3-hydroxybutanoate]x + (R)-3-((R)-3-Hydroxybutanoyloxy)butanoate (R05118, EC 3.1.1.75). Catalysed by poly(3-hydroxybutyrate) depolymerase: phaZ (F7R28_09755), phaZ (F7R28_11175).
  (R)-3-((R)-3-Hydroxybutanoyloxy)butanoate <=> (R)-3-Hydroxybutanoate. (R)-3-((R)-3-Hydroxybutanoyloxy)butanoate + H2O <=> 2 (R)-3-Hydroxybutanoate (R00048, EC 3.1.1.22). Catalysed by hydroxybutyrate-dimer hydrolase: F7R28_02005.
  4-Hydroxybutanoic acid <=> Succinate semialdehyde. 4-Hydroxybutanoic acid + NAD+ <=> Succinate semialdehyde + NADH + H+ (R01644, EC 1.1.1.61). Catalysed by 4-hydroxybutyrate dehydrogenase: F7R28_13660.
  Vinylacetyl-CoA <=> Crotonoyl-CoA (R03031, EC 5.3.3.3). Catalysed by 4-hydroxybutyryl-CoA dehydratase / vinylacetyl-CoA-Delta-isomerase: F7R28_12325.
  4-Hydroxybutyryl-CoA <=> Crotonoyl-CoA. 4-Hydroxybutyryl-CoA <=> Crotonoyl-CoA + H2O (R10782, EC 4.2.1.120). Catalysed by 4-hydroxybutyryl-CoA dehydratase / vinylacetyl-CoA-Delta-isomerase: F7R28_12325.

[Compounds on the reference map, across all species]
Pyruvate; Acetyl-CoA; L-Glutamate; 2-Oxoglutarate; Succinate; Succinyl-CoA; Fumarate; Methanol; Butanoyl-CoA; Acetoacetate; Acetone; Succinate semialdehyde; Butanoic acid; Acetoacetyl-CoA; 4-Aminobutanoate; (S)-3-Hydroxy-3-methylglutaryl-CoA; (R)-Malate; Diacetyl; (R)-Acetoin; Crotonoyl-CoA; 4-Hydroxybutanoic acid; (R)-3-Hydroxybutanoate; (S)-3-Hydroxybutanoyl-CoA; Maleic acid; Butanal; (S)-Acetoin; Propan-2-ol; Vinylacetyl-CoA; Glutaconyl-1-CoA; Butanoylphosphate; 2-Hydroxyglutarate; (R,R)-Butane-2,3-diol; (S,S)-Butane-2,3-diol; 2-Hydroxyglutaryl-CoA; (R)-3-Hydroxybutanoyl-CoA; (R)-3-((R)-3-Hydroxybutanoyloxy)butanoate; (S)-2-Acetolactate; 1-Butanol; Poly-beta-hydroxybutyrate; 3-Butynoate; 3-Butyn-1-al; 3-Butyn-1-ol; 4-Hydroxybutyryl-CoA; Methyl acetate; meso-2,3-Butanediol; Propane; Butane

[Related pathways]
  Glycolysis / Gluconeogenesis; Citrate cycle (TCA cycle); Alanine, aspartate and glutamate metabolism; Arginine and proline metabolism; Pyruvate metabolism; Vitamin B6 metabolism
